1262742.0 (lanl/friendlyNets): One carbon pool by folate
Organism: Bacteroides sp. CAG:545
9 reactions and 7 genes.
The model file names no subsystems; reactions are grouped by the subsystem or pathway that their identifiers have in BiGG, VMH, KEGG or MetaCyc, so a group may be only a fragment of its pathway.

1. 5-methyltetrahydrofolate:NADP+ oxidoreductase (rxn00910_c0), EC 1.5.1.20
   NADP + 5-Methyltetrahydrofolate <=> NADPH + 5-10-Methylenetetrahydrofolate + H+  (cytosol)
   Genes: CCZ45264.1

2. 5,10-methylenetetrahydrofolate:NADP+ oxidoreductase (rxn00907_c0), EC 1.5.1.5
   NADP + 5-10-Methylenetetrahydrofolate <=> 5-10-Methenyltetrahydrofolate + NADPH  (cytosol)
   Genes: CCZ44061.1

3. 5,10-Methenyltetrahydrofolate 5-hydrolase(decyclizing) (rxn01211_c0), EC 3.5.4.9
   H2O + 5-10-Methenyltetrahydrofolate <=> H+ + 10-Formyltetrahydrofolate  (cytosol)
   Genes: CCZ44061.1

4. 5-Formiminotetrahydrofolate ammonia-lyase (cyclizing) (rxn01654_c0), EC 4.3.1.4
   NH3 + 5-10-Methenyltetrahydrofolate => 5-Formiminotetrahydrofolate + 2 H+  (cytosol)
   Genes: CCZ43169.1

5. rxn03005 (rxn03005_c0), EC 2.1.2.2
   N-Formyl-GAR + 2 H+ + Tetrahydrofolate <=> GAR + H2O + 5-10-Methenyltetrahydrofolate  (cytosol)
   Genes: CCZ44909.1

6. S-Aminomethyldihydrolipoylprotein:(6S)-tetrahydrofolate aminomethyltransferase (ammonia-forming) (rxn01652_c0), EC 2.1.2.10
   H2O + 5-10-Methenyltetrahydrofolate <=> 5-Formyltetrahydrofolate + H+  (cytosol)
   Genes: CCZ44086.1

7. Formate:tetrahydrofolate ligase (ADP-forming) (rxn00690_c0), EC 6.3.4.3
   ATP + Formate + Tetrahydrofolate => ADP + Phosphate + 10-Formyltetrahydrofolate  (cytosol)
   Genes: CCZ44576.1

8. 5,6,7,8-Tetrahydrofolate:NADP+ oxidoreductase (rxn00686_c0), EC 1.5.1.3
   NADP + Tetrahydrofolate <=> NADPH + H+ + Dihydrofolate  (cytosol)
   Genes: CCZ44970.1

9. Dihydrofolate:NADP+ oxidoreductase (rxn01602_c0), EC 1.5.1.3
   Dihydrofolate + NADP <=> Folate + NADPH + H+  (cytosol)
   Genes: CCZ44970.1